communityA_484018_6_modelXA_1235835_3_model (LuisSoares/MMinte): genome-scale metabolic model of Phocaeicola plebeius DSM 17135
File communityA_484018_6_modelXA_1235835_3_model.xml in the GitHub repository LuisSoares/MMinte.

The model has 2471 reactions, 2654 metabolites and 1436 genes. Metabolites by compartment: cytosol_0 2403, extracellular_0 140, compartment u 111.
The model file names no subsystems; reactions are grouped by the subsystem or pathway that their identifiers have in BiGG, VMH, KEGG or MetaCyc, so a group may be only a fragment of its pathway.

Subsystems (reactions, genes):
- Reactions with no subsystem: 2057, 1310
- Transport: 303, 126
- Exchange and demand reactions: 111, 0

Biomass reaction GramNegativeBiomass auto biomass: 35.5403 H2O + 40.1102 ATP + 0.00309647 NAD + 0.00309647 NADP + 0.00309647 CoA + 0.00309647 FAD + 0.00309647 Pyridoxal phosphate + 0.00309647 S Adenosyl L methionine + 0.219088 L Glutamate + 0.00309647 Heme + 0.00309647 Mn2 + 0.50987 Glycine + 0.00309647 Zn2 + 0.427934 L Alanine + 0.135407 GTP + 0.285438 L Lysine + 0.200831 L Aspartate + 0.00309647 GSH + 0.00309647 Sulfate + 0.246697 L Arginine + 0.0841036 CTP + 0.219088 L Glutamine + 0.179456 L Serine + 0.00309647 TPP + 0.00309647 Cu2 + 0.127801 L Methionine + 0.0908319 UTP + 0.00309647 Ca2 + 0.0472019 L Tryptophan + 0.154519 L Phenylalanine + 0.120677 L Tyrosine + 0.0761465 L Cysteine + 0.00309647 Tetrahydrofolate + 0.00309647 Cl + 0.375389 L Leucine + 0.0178481 dATP + 0.00309647 Putrescine + 0.0792636 L Histidine + 0.184355 L Proline + 0.200831 L Asparagine + 0.00309647 Co2 + 0.352233 L Valine + 0.211073 L Threonine + 0.00309647 Calomide + 0.00309647 10 Formyltetrahydrofolate + 0.00309647 K + 0.00309647 Riboflavin + 0.0141952 dGTP + 0.00309647 Mg + 0.00309647 Spermidine + 0.241799 L Isoleucine + 0.00309647 5 Methyltetrahydrofolate + 0.0141952 dCTP + 0.0178481 TTP + 0.00309647 Siroheme + 0.0250106 Bactoprenyl diphosphate + 0.00309647 Fe2 + 0.00309647 fe3 + 0.00309647 ACP + 0.00309647 2 Demethylmenaquinone 8 + 0.0250106 core oligosaccharide lipid A + 0.00309647 Menaquinone 8 + 0.010648 phosphatidylethanolamine dioctadecanoyl + 0.010648 Phosphatidylglycerol dioctadecanoyl + 0.00309647 Ubiquinone 8 + 0.0250106 Peptidoglycan polymer n subunits + 0.010648 Diisoheptadecanoylphosphatidylethanolamine + 0.010648 Dianteisoheptadecanoylphosphatidylethanolamine + 0.010648 Diisoheptadecanoylphosphatidylglycerol + 0.010648 Dianteisoheptadecanoylphosphatidylglycerol + 0.010648 Stearoylcardiolipin B subtilis + 0.010648 Isoheptadecanoylcardiolipin B subtilis + 0.010648 Anteisoheptadecanoylcardiolipin B subtilis + Protein biosynthesis + DNA replication + RNA transcription => 40 ADP + 39.9969 Phosphate + 0.484605 PPi + 40 H + 0.00309647 Dimethylbenzimidazole + 0.00309647 Cobinamide + Biomass + 0.00309647 apo ACP + 0.0250106 Peptidoglycan polymer n 1 subunits

Biomass reaction GramPositiveBiomass auto biomass: 41.2914 ATP + 0.00793966 NAD + 0.00793966 NADP + 0.00793966 CoA + 0.00793966 FAD + 0.00793966 Pyridoxal phosphate + 0.00793966 S Adenosyl L methionine + 0.261005 L Glutamate + 0.00793966 Heme + 0.00793966 Mn2 + 0.409331 Glycine + 0.00793966 Zn2 + 0.267561 L Alanine + 0.0424026 GTP + 0.323695 L Lysine + 0.148326 L Aspartate + 0.00793966 GSH + 0.00793966 Sulfate + 0.193398 L Arginine + 0.0261242 CTP + 0.261005 L Glutamine + 0.216753 L Serine + 0.00793966 TPP + 0.00793966 Cu2 + 0.113498 L Methionine + 0.0282247 UTP + 0.00793966 Ca2 + 0.0544956 L Tryptophan + 0.176189 L Phenylalanine + 41.257 H + 0.11104 L Tyrosine + 0.056954 L Cysteine + 0.00793966 Tetrahydrofolate + 0.00793966 Cl + 0.34746 L Leucine + 0.0121731 dATP + 0.00793966 Putrescine + 0.0819482 L Histidine + 0.161028 L Proline + 0.148326 L Asparagine + 0.00793966 Co2 + 0.307716 L Valine + 0.186842 L Threonine + 0.00793966 Calomide + 0.00793966 10 Formyltetrahydrofolate + 0.00793966 K + 0.00793966 Riboflavin + 0.014699 dGTP + 0.00793966 Mg + 0.00793966 Spermidine + 0.270429 L Isoleucine + 0.00793966 5 Methyltetrahydrofolate + 0.014699 dCTP + 0.0121731 TTP + 0.00793966 Siroheme + 0.00180606 Bactoprenyl diphosphate + 0.00793966 Fe2 + 0.00793966 fe3 + 0.00180606 tcam + 0.00793966 ACP + 0.00793966 2 Demethylmenaquinone 8 + 0.00793966 Menaquinone 8 + 0.00858713 phosphatidylethanolamine dioctadecanoyl + 0.00858713 Phosphatidylglycerol dioctadecanoyl + 0.00793966 Ubiquinone 8 + 0.00180606 Peptidoglycan polymer n subunits + 0.00180606 glycerol teichoic acid n45 linked unsubstituted + 0.00180606 glycerol teichoic acid n45 linked D ala substituted + 0.00180606 glycerol teichoic acid n45 linked glucose substituted + 0.00858713 Diisoheptadecanoylphosphatidylethanolamine + 0.00858713 Dianteisoheptadecanoylphosphatidylethanolamine + 0.00858713 Diisoheptadecanoylphosphatidylglycerol + 0.00858713 Dianteisoheptadecanoylphosphatidylglycerol + 0.00180606 Stearoyllipoteichoic acid n24 linked unsubstituted + 0.00180606 Isoheptadecanoyllipoteichoic acid n24 linked unsubstituted + 0.00180606 Anteisoheptadecanoyllipoteichoic acid n24 linked unsubstituted + 0.00180606 Stearoyllipoteichoic acid n24 linked glucose substituted + 0.00180606 Isoheptadecanoyllipoteichoic acid n24 linked glucose substituted + 0.00180606 Anteisoheptadecanoyllipoteichoic acid n24 linked glucose substituted + 0.00180606 Stearoyllipoteichoic acid n24 linked N acetyl D glucosamine + 0.00180606 Isoheptadecanoyllipoteichoic acid n24 linked N acetyl D glucosamine + 0.00180606 Anteisoheptadecanoyllipoteichoic acid n24 linked N acetyl D glucosamine + 0.00180606 Stearoyllipoteichoic acid n24 linked D alanine substituted + 0.00180606 Isoheptadecanoyllipoteichoic acid n24 linked D alanine substituted + 0.00180606 Anteisoheptadecanoyllipoteichoic acid n24 linked D alanine substituted + 0.00858713 Stearoylcardiolipin B subtilis + 0.00858713 Isoheptadecanoylcardiolipin B subtilis + 0.00858713 Anteisoheptadecanoylcardiolipin B subtilis + Protein biosynthesis + DNA replication + RNA transcription => 45.354 H2O + 41.257 ADP + 41.2491 Phosphate + 0.18489 PPi + 0.00793966 Dimethylbenzimidazole + 0.00793966 Cobinamide + Biomass + 0.00793966 apo ACP + 0.00722423 Peptidoglycan polymer n 1 subunits